filtered-Reactions.tbl (DriesClose/Validation-PaRMMoSaHN): L-tryptophan biosynthesis
Organism: an organism or community that the file does not name
5 reactions and 7 genes.

1. L-serine hydro-lyase (adding indole; L-tryptophan-forming), EC 4.2.1.20
   L-Serine + indol → H2O + L-Tryptophan  (cytosol)
   Genes: MAHDIM_07945 and MAHDIM_07950

2. chorismate pyruvate-lyase (amino-accepting; anthranilate-forming), EC 4.1.3.27
   NH3 + Chorismate → H2O + H+ + Pyruvate + Anthranilate  (cytosol)
   Genes: MAHDIM_07495 and MAHDIM_07980

3. N-(5-Phospho-D-ribosyl)anthranilate:pyrophosphate phosphoribosyl-transferase, EC 2.4.2.18
   PRPP + Anthranilate → PPi + H+ + N-5-phosphoribosyl-anthranilate  (cytosol)
   Genes: MAHDIM_07970 or MAHDIM_07975

4. Chorismate pyruvate-lyase (amino-accepting), EC 4.1.3.27
   L-Glutamine + Chorismate → H+ + Pyruvate + L-Glutamate + Anthranilate  (cytosol)
   Genes: MAHDIM_07495 and MAHDIM_07980

5. 1-(2-Carboxyphenylamino)-1-deoxy-D-ribulose-5-phosphate carboxy-lyase(cyclizing), EC 4.1.1.48
   H+ + 1-(2-carboxyphenylamino)-1-deoxyribulose 5-phosphate → H2O + CO2 + Indoleglycerol phosphate  (cytosol)
   Genes: MAHDIM_07965

Genes: MAHDIM_07945, MAHDIM_07950, MAHDIM_07495, MAHDIM_07980, MAHDIM_07970, MAHDIM_07975, MAHDIM_07965